Pathway: Degradation of aromatic compounds - Leptotrichia shahii
KEGG pathway lsz01220
Organism: Leptotrichia shahii (Prokaryotes > Bacteria > Fusobacteriota > Leptotrichia)
Derived from the reference map by orthology, which does not show that the pathway is active here.
Class: Pathway map

Microorganisms are known to be capable of degrading diverse chemical substances including man-made chemicals in the environment that are mostly aromatic compounds. This diagram illustrates combination patterns of reaction modules for biodegradation of aromatic compounds, consisting of three main types of ring dihydroxylation modules, followed by meta- or ortho-cleavage modules, together with an optional preprocessing module for converting methyl group to carboxyl group on the aromatic ring.

Reactions
Acetaldehyde => Acetyl-CoA. Acetaldehyde + CoA + NAD+ <=> Acetyl-CoA + NADH + H+ (R00228, EC 1.2.1.10). Catalysed by acetaldehyde dehydrogenase / alcohol dehydrogenase: JCM16776_1554.
1-Hydroxymethylnaphthalene => 1-Naphthaldehyde. 1-Hydroxymethylnaphthalene + NAD+ <=> 1-Naphthaldehyde + NADH + H+ (R06917, EC 1.1.1.1). Catalysed by acetaldehyde dehydrogenase / alcohol dehydrogenase: JCM16776_1554; alcohol dehydrogenase, propanol-preferring: JCM16776_0580.
(2-Naphthyl)methanol => 2-Naphthaldehyde. (2-Naphthyl)methanol + NAD+ <=> 2-Naphthaldehyde + NADH + H+ (R06927, EC 1.1.1.1). Catalysed by acetaldehyde dehydrogenase / alcohol dehydrogenase: JCM16776_1554; alcohol dehydrogenase, propanol-preferring: JCM16776_0580.
